muropeptide degradation in an organism or community that the file does not name
Subsystem of GCA_025147325.1 (dienerlab/2026_strain_course), a genome-scale metabolic model of an organism or community that the file does not name. It holds 13 reactions and 3 genes.

reaction | equation | compartment | EC | gene rule | PMID
L-cysteinylglycine dipeptidase | H2O + Cys-Gly => Glycine + L-Cysteine | cytosol | 3.4.13.18 | CP102262_1_104 or CP102262_1_1519 | -
Nalpha-(beta-alanyl)-L-histidine hydrolase | H2O + Carnosine <=> beta-Alanine + L-Histidine | cytosol | 3.4.13.18 | CP102262_1_104 or CP102262_1_1519 | -
alpha-Aminobutyryl histidine hydrolase | H2O + Homocarnosine <=> GABA + L-Histidine | cytosol | 3.4.13.18 | CP102262_1_104 or CP102262_1_1519 | -
L-alanyl-gamma-glutamate epimerase | L-alanine-D-glutamate <=> L-alanine-L-glutamate | cytosol | 5.1.1.20 | CP102262_1_1973 | -
L-alanyl-gamma-L-glutamate peptidase | H2O + L-alanine-L-glutamate <=> L-Glutamate + L-Alanine | cytosol | 3.4.13.18 | CP102262_1_104 or CP102262_1_1519 | -
aminopeptidase | H2O + ala-L-asp-L => L-Aspartate + L-Alanine | cytosol | 3.4.13.18 | CP102262_1_104 or CP102262_1_1519 | -
aminopeptidase | H2O + Gly-Met => L-Methionine + Glycine | cytosol | 3.4.13.18 | CP102262_1_104 or CP102262_1_1519 | -
aminopeptidase | H2O + gly-asp-L => L-Aspartate + Glycine | cytosol | 3.4.13.18 | CP102262_1_104 or CP102262_1_1519 | -
aminopeptidase | H2O + Ala-Gln => L-Glutamine + L-Alanine | cytosol | 3.4.13.18 | CP102262_1_104 or CP102262_1_1519 | -
aminopeptidase | H2O + L-alanylglycine => L-Alanine + Glycine | cytosol | 3.4.13.18 | CP102262_1_104 or CP102262_1_1519 | -
aminopeptidase | H2O + Ala-His => L-Alanine + L-Histidine | cytosol | 3.4.13.18 | CP102262_1_104 or CP102262_1_1519 | -
aminopeptidase | H2O + Ala-Leu => L-Alanine + L-Leucine | cytosol | 3.4.13.18 | CP102262_1_104 or CP102262_1_1519 | -
aminopeptidase | H2O + Gly-Gln => L-Glutamine + Glycine | cytosol | 3.4.13.18 | CP102262_1_104 or CP102262_1_1519 | -